One subsystem of 2702.104 (emmamglass/bacterialvaginosis_interactions), a genome-scale metabolic model of Gardnerella vaginalis: 15 reactions and 20 genes.
The model file names no subsystems; reactions are grouped by the subsystem or pathway that their identifiers have in BiGG, VMH, KEGG or MetaCyc, so a group may be only a fragment of its pathway.
Identifiers like gvh:HMPREF9231_1176 are KEGG genes, often of other species, which seem to stand in for this genome's matching genes.

reaction | equation | compartment | EC | gene rule | PMID
5'-methylthioadenosine nucleosidase | 5-Methylthioadenosine + H2O <=> 5-Methylthio-D-ribose + Adenine | cytosol | 3.2.2.16, 3.2.2.9 | gvh:HMPREF9231_1176 or gvh:HMPREF9231_1204 | -
S-Adenosyl-L-homocysteine homocysteinylribohydrolase | S-Adenosyl-homocysteine + H2O <=> S-Ribosylhomocysteine + Adenine | cytosol | 3.2.2.9 | gvh:HMPREF9231_1176 or gvh:HMPREF9231_1204 | -
S-(5-deoxy-D-ribos-5-yl)-L-homocysteine homocysteine-lyase[(4S)-4,5-dihydroxypentan-2,3-dione-forming] | S-Ribosylhomocysteine => N-(3-Oxododecanoyl)homoserine lactone + Homocysteine | cytosol | 4.4.1.21 | gvg:HMPREF0421_20913 | -
5-Methyltetrahydropteroyltriglutamate---Homocysteine S-Methyltransferase | Homocysteine + 5-Methyltetrahydropteroyltri-L-glutamate => L-Methionine + Tetrahydropteroyltri-L-glutamate | cytosol | 2.1.1.14 | gvh:HMPREF9231_0819 | -
Methionine Adenosyltransferase | H2O + ATP + L-Methionine => Phosphate + PPi + S-Adenosyl-L-methionine + H+ | cytosol | 2.5.1.6 | absi:A9CBEGH2_04770 or gvh:HMPREF9231_0802 or geq:CG018_04705 | -
DNA (cytosine-5-)-methyltransferase | S-Adenosyl-L-methionine + DNA cytosine <=> DNA 5-methylcytosine + S-Adenosyl-homocysteine + H+ | cytosol | 2.1.1.37 | gle:CJD39_08640 or scg:SCI_1243 or plh:VT85_23895 | -
ADENOSYLHOMOCYSTEINASE-RXN | H2O + S-Adenosyl-homocysteine <=> Homocysteine + Adenosine | cytosol | 3.3.1.1 | gvg:HMPREF0421_20382 | -
5-Methyltetrahydrofolate:L-homocysteine S-methyltransferase | Homocysteine + 5-Methyltetrahydrofolate <=> L-Methionine + Tetrahydrofolate | cytosol | 2.1.1.13 | daa:AKL17_2636 | -
Serine Acetyltransferase | L-Serine + Acetyl-CoA <=> O-Acetyl-L-serine + CoA | cytosol | 2.3.1.30 | mpl:Mpal_1220 or gvg:HMPREF0421_21032 | -
Cysteine Synthase | H2S + O-Acetyl-L-serine => Acetate + L-Cysteine | cytosol | 2.5.1.47, 2.5.1.65 | pfla:Pflav_073950 or gvg:HMPREF0421_21031 | -
CGT | Mercaptopyruvate + L-Glutamate <=> L-Cysteine + 2-Oxoglutarate | cytosol | 2.6.1.1, 2.6.1.3 | gvh:HMPREF9231_1230 | -
L-Cysteate:2-oxoglutarate aminotransferase | L-Cysteate + 2-Oxoglutarate <=> 3-Sulfopyruvate + L-Glutamate | cytosol | 2.6.1.1 | gvh:HMPREF9231_1230 | -
3-Sulfino-L-Alanine:2-Oxoglutarate Aminotransferase | 3-Sulfinoalanine + 2-Oxoglutarate <=> 3-Sulfinopyruvate + L-Glutamate | cytosol | 2.6.1.1 | gvh:HMPREF9231_1230 | -
3-Mercaptolactate:NAD+ oxidoreductase | 3-Mercaptolactate + NAD <=> NADH + H+ + Mercaptopyruvate | cytosol | 1.1.1.27 | gvg:HMPREF0421_20527 or gvh:HMPREF9231_0845 | -
L-Serine hydro-lyase (deaminating) | L-Serine <=> Dehydroalanine + H2O | cytosol | 4.3.1.17 | gvg:HMPREF0421_20456 | -

Subsystem: Cysteine and methionine metabolism